GintestinalisAssemblageBGS (maureencarey/paradigm): Fatty acid biosynthesis
Organism: an organism or community that the file does not name
12 reactions and 2 genes.
The model file names no subsystems; reactions are grouped by the subsystem or pathway that their identifiers have in BiGG, VMH, KEGG or MetaCyc, so a group may be only a fragment of its pathway.

1. Fatty acid  CoA ligase  octadecynoate (FACOAL182)
   ATP + Coenzyme A + Octadecadienoate n C182 -> AMP + Octadecynoyl CoA n C182CoA + Diphosphate  (cytoplasm)
   Genes: GL50581_2579-t26_1-p1

2. 3-oxoacyl-[acyl-carrier-protein] synthase (n-C14:0) (3OAS140_1c), EC 2.3.1.86
   Dodecanoyl-ACP (n-C12:0ACP) + Malonyl-[acyl-carrier protein] -> 3-Oxotetradecanoyl-[acyl-carrier protein] + Acyl carrier protein + CO2  (cytoplasm)
   Genes: GL50581_2228-t26_1-p1

3. 3-oxoacyl-[acyl-carrier-protein] reductase ((11Z)-n-C18:1) (3OAR181_1c), EC 1.1.1.100
   3-oxo-cis-vacc-11-enoyl-[acyl-carrier protein] + Nicotinamide adenine dinucleotide phosphate - reduced -> (R)-3-hydroxy-cis-vacc-11-enoyl-[acyl-carrier protein] + Nicotinamide adenine dinucleotide phosphate  (cytoplasm)
   Genes: GL50581_2228-t26_1-p1

4. 3-oxoacyl-[acyl-carrier-protein] synthase (n-C12:0) (3OAS120_1c), EC 2.3.1.86
   Decanoyl-ACP (n-C10:0ACP) + Malonyl-[acyl-carrier protein] -> 3-Oxododecanoyl-[acyl-carrier protein] + Acyl carrier protein + CO2  (cytoplasm)
   Genes: GL50581_2228-t26_1-p1

5. 3-oxoacyl-[acyl-carrier-protein] synthase (n-C16:0) (3OAS160_1c), EC 2.3.1.86
   Malonyl-[acyl-carrier protein] + Myristoyl-ACP (n-C14:0ACP) -> 3-Oxohexadecanoyl-[acyl-carrier protein] + Acyl carrier protein + CO2  (cytoplasm)
   Genes: GL50581_2228-t26_1-p1

6. 3-oxoacyl-[acyl-carrier-protein] synthase (n-C10:0) (3OAS100_1c), EC 2.3.1.86
   Malonyl-[acyl-carrier protein] + Octanoyl-ACP (n-C8:0ACP) -> 3-Oxodecanoyl-[acyl-carrier protein] + Acyl carrier protein + CO2  (cytoplasm)
   Genes: GL50581_2228-t26_1-p1

7. 3-oxoacyl-[acyl-carrier-protein] synthase (n-C18:0) (3OAS180_1c), EC 2.3.1.41
   Malonyl-[acyl-carrier protein] + Palmitoyl-ACP (n-C16:0ACP) -> 3-Oxooctadecanoyl-[acyl-carrier protein] + Acyl carrier protein + CO2  (cytoplasm)
   Genes: GL50581_2228-t26_1-p1

8. 3-oxoacyl-[acyl-carrier-protein] synthase (n-C6:0) (3OAS60_1c), EC 2.3.1.86
   Butyryl-ACP (n-C4:0ACP) + Malonyl-[acyl-carrier protein] -> 3-Oxohexanoyl-[acyl-carrier protein] + Acyl carrier protein + CO2  (cytoplasm)
   Genes: GL50581_2228-t26_1-p1

9. 3-oxoacyl-[acyl-carrier-protein] synthase (n-C8:0) (3OAS80_1c), EC 2.3.1.86
   Hexanoyl-ACP (n-C6:0ACP) + Malonyl-[acyl-carrier protein] -> 3-Oxooctanoyl-[acyl-carrier protein] + Acyl carrier protein + CO2  (cytoplasm)
   Genes: GL50581_2228-t26_1-p1

10. Beta-ketoacyl-ACP synthase (KAS14_1c), EC 2.3.1.85, 2.3.1.86, 2.3.1.180, 2.3.1.41, 2.3.1.179, 2.3.1.-
   Acetyl-ACP + Malonyl-[acyl-carrier protein] -> Acyl carrier protein + Acetoacetyl-ACP + CO2  (cytoplasm)
   Genes: GL50581_2228-t26_1-p1

11. 3-oxoacyl-[acyl-carrier-protein] reductase (n-C4:0) (3OAR40_1c), EC 1.1.1.100, 2.3.1.-, 2.3.1.85, 2.3.1.86
   Acetoacetyl-ACP + H+ + Nicotinamide adenine dinucleotide phosphate - reduced -> (R)-3-Hydroxybutanoyl-[acyl-carrier protein] + Nicotinamide adenine dinucleotide phosphate  (cytoplasm)
   Genes: GL50581_2228-t26_1-p1

12. 3-hydroxyacyl-[acyl-carrier-protein] dehydratase (n-C4:0) (3HAD40_2)
   (R)-3-Hydroxybutanoyl-[acyl-carrier protein] -> But-2-enoyl-[acyl-carrier protein] + H2O  (cytoplasm)

Genes: GL50581_2579-t26_1-p1, GL50581_2228-t26_1-p1